Path2Models BMID000000142415: Glycerophospholipid metabolism
Organism: Brachyspira pilosicoli B2904
9 reactions and 9 genes.
The model assigns no subsystems; reactions are grouped by the KEGG pathway of their KEGG reaction, so a group may be only a fragment of its pathway. Arrows are two-way because the pipeline did not curate directions.

1. CDP-diacylglycerol:sn-glycerol-3-phosphate 3-phosphatidyltransferase (MNXR1099_i), EC 2.7.8.5
   H(+) + CMP + 3-(3-sn-phosphatidyl)-sn-glycerol 1-phosphate <-> a CDP-diacylglycerol + sn-glycerol 3-phosphate(2-)  (intracellular)
   Genes: B2904_orf1664
   KEGG R01801

2. CTP:phosphatidate cytidyltransferase (MNXR5890_i), EC 2.7.7.41
   H(+) + diphosphate(3-) + a CDP-diacylglycerol <-> H(+) + a 1,2-diacylglycerol-3-phosphate + CTP(3-)  (intracellular)
   Genes: B2904_orf850
   KEGG R01799

3. acyl-CoA:1-acyl-sn-glycerol-3-phosphate 2-O-acyltransferase (MNXR7806_i), EC 2.3.1.51
   a 1,2-diacylglycerol-3-phosphate + CoA <-> 1-acyl-sn-glycerol 3-phosphate + acyl-CoA  (intracellular)
   Genes: B2904_orf1775
   KEGG R02241

4. acyl-CoA:sn-glycerol-3-phosphate 1-O-acyltransferase (MNXR6027_i), EC 2.3.1.15
   CoA + 1-acyl-sn-glycerol 3-phosphate <-> acyl-CoA + sn-glycerol 3-phosphate(2-)  (intracellular)
   Genes: B2904_orf1898 or B2904_orf1902
   KEGG R00851

5. sn-Glycerol-3-phosphate:NAD+ 2-oxidoreductase (MNXR2438_i), EC 1.1.1.261, 1.1.1.8, 1.1.1.94
   H(+) + NADH(2-) + glycerone phosphate <-> sn-glycerol 3-phosphate(2-) + NAD(+)  (intracellular)
   Genes: B2904_orf1652
   KEGG R00842

6. sn-Glycerol-3-phosphate:NADP+ 2-oxidoreductase (MNXR2439_i), EC 1.1.1.261, 1.1.1.94
   H(+) + NADPH + glycerone phosphate <-> NADP(+) + sn-glycerol 3-phosphate(2-)  (intracellular)
   Genes: B2904_orf1652
   KEGG R00844

7. sn-Glycerol-3-phosphate:(acceptor) 2-oxidoreductase (MNXR55514_i), EC 1.1.5.3, 1.1.99.5
   H(+) + sn-glycerol 3-phosphate(2-) + FAD <-> H(+) + FADH2 + glycerone phosphate  (intracellular)
   Genes: B2904_orf2192 or B2904_orf2220
   KEGG R00848

8. CDP-diacylglycerol:phosphatidylglycerol 3-phosphatidyltransferase (MNXR59314_i), EC 2.7.8.-, 2.7.8.5
   H(+) + CMP + a cardiolipin <-> a CDP-diacylglycerol + sn-glycerol 3-phosphate(2-)  (intracellular)
   Genes: B2904_orf517
   KEGG R02030

9. R07390 (MNXR56282_i), EC 2.7.8.-
   alditol + a cardiolipin <-> 2 sn-glycerol 3-phosphate(2-)  (intracellular)
   Genes: B2904_orf517
   KEGG R07390